Pathway: Nicotinate and nicotinamide metabolism - Rhodospirillum rubrum F11
KEGG pathway rrf00760
Organism: Rhodospirillum rubrum F11 (Prokaryotes > Bacteria > Alphaproteobacteria > Rhodospirillum)
Genes are placed on KEGG's reference pathway by orthology. The organism may not use every step.
Class: Metabolism > Metabolism of cofactors and vitamins

NAD biosynthesis, aspartate => quinolinate => NAD (module M00115, complete in this genome):
(1) L-Aspartate => Iminoaspartate. L-Aspartate + Oxygen <=> Iminoaspartate + Hydrogen peroxide (R00481, EC 1.4.3.16). Catalysed by L-aspartate oxidase: F11_07400.
(2) Iminoaspartate => Quinolinate. Quinolinate + 2 H2O + Orthophosphate <=> Iminoaspartate + Glycerone phosphate (R04292, EC 2.5.1.72). Catalysed by quinolinate synthase: F11_07405.
(3) Quinolinate => Nicotinate D-ribonucleotide. Nicotinate D-ribonucleotide + Diphosphate + CO2 <=> Quinolinate + 5-Phospho-alpha-D-ribose 1-diphosphate (R03348, EC 2.4.2.19). Catalysed by nicotinate-nucleotide pyrophosphorylase (carboxylating): F11_07395.
(4) Nicotinate D-ribonucleotide <=> Deamino-NAD+. ATP + Nicotinate D-ribonucleotide <=> Diphosphate + Deamino-NAD+ (R03005, EC 2.7.7.18). Catalysed by nicotinate-nucleotide adenylyltransferase: F11_06400.
(5) Deamino-NAD+ => NAD+. ATP + Deamino-NAD+ + Ammonia <=> AMP + Diphosphate + NAD+ (R00189, EC 6.3.1.5). Catalysed by NAD+ synthase: F11_03520.

Further reactions:
* Succinate semialdehyde => Succinate. Succinate semialdehyde + NAD+ + H2O <=> Succinate + NADH + H+ (R00713, EC 1.2.1.16). Catalysed by succinate-semialdehyde dehydrogenase / glutarate-semialdehyde dehydrogenase: F11_00680, F11_02375.
* Succinate semialdehyde => Succinate. Succinate semialdehyde + NADP+ + H2O <=> Succinate + NADPH + H+ (R00714, EC 1.2.1.16, 1.2.1.79). Catalysed by succinate-semialdehyde dehydrogenase / glutarate-semialdehyde dehydrogenase: F11_00680, F11_02375.
* Nicotinate D-ribonucleotide <=> Nicotinate. Nicotinate D-ribonucleotide + Diphosphate + ADP + Orthophosphate <=> Nicotinate + 5-Phospho-alpha-D-ribose 1-diphosphate + ATP + H2O + H+ (R01724, EC 6.3.4.21). Catalysed by nicotinate phosphoribosyltransferase: F11_03505.
* Nicotinate D-ribonucleotide => Nicotinate D-ribonucleoside. Nicotinate D-ribonucleotide + H2O <=> Nicotinate D-ribonucleoside + Orthophosphate (R03346, EC 3.1.3.5). Catalysed by 5'/3'-nucleotidase: surE (F11_09105); 5'-nucleotidase / UDP-sugar diphosphatase: F11_12755.
* Deamino-NAD+ => Nicotinate D-ribonucleotide. Deamino-NAD+ + H2O <=> AMP + Nicotinate D-ribonucleotide (R03004, EC 3.6.1.22, 3.6.1.9). Catalysed by NAD+ diphosphatase: F11_01460; nucleoside triphosphate diphosphatase: F11_08710.
* Nicotinamide => Nicotinate. Nicotinamide + H2O <=> Nicotinate + Ammonia (R01268, EC 3.5.1.19). Catalysed by nicotinamidase/pyrazinamidase: F11_15375.
* NAD+ => Nicotinamide D-ribonucleotide. NAD+ + H2O <=> AMP + Nicotinamide D-ribonucleotide (R00103, EC 3.6.1.22, 3.6.1.9). Catalysed by NAD+ diphosphatase: F11_01460; nucleoside triphosphate diphosphatase: F11_08710.
* Nicotinamide D-ribonucleotide <=> NAD+. ATP + Nicotinamide D-ribonucleotide <=> Diphosphate + NAD+ (R00137, EC 2.7.7.18). Catalysed by nicotinate-nucleotide adenylyltransferase: F11_06400.
* NAD+ => NADP+. ATP + NAD+ <=> ADP + NADP+ (R00104, EC 2.7.1.23). Catalysed by NAD+ kinase: F11_02655.
* NAD+ => Nicotinamide. NAD+ + Histone N6-acetyl-L-lysine + H2O <=> Nicotinamide + Histone-L-lysine + O-Acetyl-ADP-ribose + H+ (R10633, EC 2.3.1.286). Catalysed by NAD-dependent protein deacetylase/lipoamidase: F11_18650.
* NAD+ => Nicotinamide. NAD+ + Protein N6-acetyl-L-lysine + H2O <=> Nicotinamide + Protein lysine + O-Acetyl-ADP-ribose + H+ (R10634, EC 2.3.1.286). Catalysed by NAD-dependent protein deacetylase/lipoamidase: F11_18650.
* NAD+ <=> NADP+. NADPH + NAD+ + H+ <=> NADP+ + NADH + H+ (R13176, EC 7.1.1.1). Catalysed by proton-translocating NAD(P)+ transhydrogenase subunit alpha: F11_11240, F11_11245; proton-translocating NAD(P)+ transhydrogenase subunit beta: F11_11235.
* Nicotinamide D-ribonucleotide => Nicotinate D-ribonucleotide. Nicotinamide D-ribonucleotide + H2O <=> Nicotinate D-ribonucleotide + Ammonia (R02322, EC 3.5.1.42). Catalysed by nicotinamide-nucleotide amidase: F11_09610.
* Nicotinamide D-ribonucleotide => Nicotinamide-beta-riboside. Nicotinamide D-ribonucleotide + H2O <=> Nicotinamide-beta-riboside + Orthophosphate (R02323, EC 3.1.3.5). Catalysed by 5'/3'-nucleotidase: surE; 5'-nucleotidase / UDP-sugar diphosphatase: F11_12755.

Compounds on the reference map, across all species:
NAD+; NADP+; Pyruvate; Succinate; L-Aspartate; Glycerone phosphate; Fumarate; Nicotinamide; Propanoate; Succinate semialdehyde; Nicotinate; 4-Aminobutanoate; Nicotinamide D-ribonucleotide; Nicotine; Deamino-NAD+; 2,3-Dimethylmaleate; 6-Hydroxynicotinate; (S)-6-Hydroxynicotine; 2,5-Dihydroxypyridine; Nicotinate D-ribonucleotide; 6-Hydroxypseudooxynicotine; Maleic acid; Maleamate; Methylitaconate; 1-Methylnicotinamide; 2-Methyleneglutarate; (R)-6-Hydroxynicotine; 2,6-Dihydroxypyridine; Nicotinamide-beta-riboside; 2,3,6-Trihydroxypyridine; (2R,3S)-2,3-Dimethylmalate; Quinolinate; 6-Oxo-1,4,5,6-tetrahydronicotinate; Nicotinurate; Iminoaspartate; Nicotinate D-ribonucleoside; N1-Methyl-2-pyridone-5-carboxamide; N1-Methyl-4-pyridone-5-carboxamide; 1-Methylpyrrolinium; 2,6-Dihydroxynicotinate; 2,6-Dihydroxypseudooxynicotine; 4-Methylaminobutyrate; 2,6-Dihydroxy-N-methylmyosmine; Blue pigment; 2-Formylglutarate; (R)-Nicotine; (S)-2-(Hydroxymethyl)glutarate; N-Formylmaleamic acid; 4-Oxo-1-(3-pyridyl)-1-butanone; 3-Succinoylpyridine; 6-Hydroxy-3-succinoylpyridine; Pseudooxynicotine; 3,3'-Bipyridine-2,2',5,5',6,6'-hexol; 5-(N-Methyl-4,5-dihydro-1H-pyrrol-2-yl)pyridin-2-ol; N-Methylmyosmine

Modules complete in this genome:
* NAD biosynthesis, aspartate => quinolinate => NAD (M00115)

Related pathways:
* Citrate cycle (TCA cycle); Alanine, aspartate and glutamate metabolism; Tryptophan metabolism; Pyruvate metabolism; C5-Branched dibasic acid metabolism
